One subsystem of FSW8-bin-2_model_KBase_model (celawson87/reverseEcology), a genome-scale metabolic model of an organism or community that the file does not name: 10 reactions and 11 genes.
The model file names no subsystems; reactions are grouped by the subsystem or pathway that their identifiers have in BiGG, VMH, KEGG or MetaCyc, so a group may be only a fragment of its pathway.

1. Deamido-NAD+:L-glutamine amido-ligase (AMP-forming), EC 6.3.5.1
   H2O + ATP + L-Glutamine + Deamido-NAD => NAD + PPi + AMP + L-Glutamate + 2 H+  (cytosol_0)
   Genes: FSW8-bin-2.genome.CDS.1652

2. N-Ribosylnicotinamide:orthophosphate ribosyltransferase, EC 2.4.2.1
   Phosphate + N-Ribosylnicotinamide <=> H+ + Nicotinamide + Ribose 1-phosphate  (cytosol_0)
   Genes: FSW8-bin-2.genome.CDS.2080 or FSW8-bin-2.genome.CDS.1675

3. Nicotinate D-ribonucleoside:orthophosphate ribosyltransferase, EC 2.4.2.1
   Phosphate + Nicotinate D-ribonucleoside <=> H+ + Niacin + Ribose 1-phosphate  (cytosol_0)
   Genes: FSW8-bin-2.genome.CDS.1675 or FSW8-bin-2.genome.CDS.2080

4. NADPH:NAD+ oxidoreductase (B-specific), EC 1.6.1.1, 1.6.1.2, 1.6.1.3
   NAD + NADPH <=> NADH + NADP  (cytosol_0)
   Genes: ((FSW8-bin-2.genome.CDS.1415 or FSW8-bin-2.genome.CDS.1414)) or ((FSW8-bin-2.genome.CDS.1413))

5. ATP:N-ribosylnicotinamide 5'-phosphotransferase, EC 2.7.1.22
   ATP + N-Ribosylnicotinamide <=> ADP + H+ + Nicotinamide ribonucleotide  (cytosol_0)
   Genes: FSW8-bin-2.genome.CDS.1973

6. ATP:NAD+ 2'-phosphotransferase, EC 2.7.1.23
   ATP + NAD <=> NADP + ADP + H+  (cytosol_0)
   Genes: FSW8-bin-2.genome.CDS.2238

7. L aspartate oxygen oxidoreductase, EC 1.4.3.16
   O2 + L-Aspartate => H2O2 + H+ + Iminoaspartate  (cytosol_0)
   Genes: FSW8-bin-2.genome.CDS.1742

8. glycerone phosphate iminosuccinate alkyltransferase cyclizing, EC 2.5.1.72
   Glycerone-phosphate + Iminoaspartate => 2 H2O + Phosphate + Quinolinate  (cytosol_0)
   Genes: FSW8-bin-2.genome.CDS.2351

9. Nicotinate nucleotide pyrophosphate phosphoribosyltransferase carboxylating, EC 2.4.2.19
   H+ + PRPP + Quinolinate => CO2 + PPi + Nicotinate ribonucleotide  (cytosol_0)
   Genes: FSW8-bin-2.genome.CDS.1743

10. deamido NAD ammonia ligase AMP forming, EC 6.3.1.5, 6.3.5.1
   ATP + NH3 + Deamido-NAD => NAD + PPi + AMP + 2 H+  (cytosol_0)
   Genes: FSW8-bin-2.genome.CDS.1652

Genes: FSW8-bin-2.genome.CDS.2351, FSW8-bin-2.genome.CDS.1652, FSW8-bin-2.genome.CDS.1743, FSW8-bin-2.genome.CDS.2080, FSW8-bin-2.genome.CDS.1675, FSW8-bin-2.genome.CDS.1415, FSW8-bin-2.genome.CDS.1414, FSW8-bin-2.genome.CDS.1413, FSW8-bin-2.genome.CDS.1973, FSW8-bin-2.genome.CDS.2238, FSW8-bin-2.genome.CDS.1742

Subsystem: Nicotinate and nicotinamide metabolism